One subsystem of blankName (saracardoso/Metabolic_Models), a genome-scale metabolic model of Homo sapiens: 40 reactions and 25 genes.

1. MAR00859, EC 2.4.1.206
   LacCer pool + UDP-N-acetylglucosamine => H+ + lc3Cer + UDP  (cytosol)
   Genes: B3GNT5

2. MAR00860, EC 2.4.1.86
   lc3Cer + UDP-galactose => H+ + lc4Cer + UDP  (cytosol)
   Genes: B3GALT2 or B3GALT1 or B3GALT5 Closed in the default model.

3. MAR00864, EC 2.4.1.69
   GDP-L-fucose + lc4Cer => GDP + H+ + IV2Fuc-Lc4Cer  (cytosol)
   Genes: FUT1 or FUT2 Closed in the default model.

4. MAR00867, EC 2.4.1.40
   IV2Fuc-Lc4Cer + UDP-N-acetyl-D-galactosamine => H+ + type I A glycolipid + UDP  (cytosol)
   Genes: ABO Closed in the default model.

5. MAR00870, EC 2.4.1.65
   GDP-L-fucose + type I A glycolipid => fucacgalfucgalacglcgalgluside heparan sulfate + GDP + H+  (cytosol)
   Genes: FUT5 or FUT6 or FUT3 Closed in the default model.

6. MAR00868, EC 2.4.1.37
   IV2Fuc-Lc4Cer + UDP-galactose => H+ + type I B glycolipid + UDP  (cytosol)
   Genes: ABO Closed in the default model.

7. MAR00865, EC 2.4.1.87
   lc4Cer + UDP-galactose => G00038 + H+ + UDP  (cytosol)
   Genes: GBGT1 Closed in the default model.

8. MAR00866, EC 2.4.1.69
   G00038 + GDP-L-fucose => GDP + H+ + type I B glycolipid  (cytosol)
   Genes: FUT1 or FUT2 Closed in the default model.

9. MAR00875, EC 2.4.1.-
   lc3Cer + UDP-galactose => H+ + paragloboside + UDP  (cytosol)
   Genes: B4GALT1 or B4GALT2 or B4GALT4 or B4GALT3

10. MAR00876, EC 2.4.99.10
   CMP-N-acetylneuraminate + paragloboside => CMP + H+ + sialyl-3-paragloboside  (cytosol)
   Genes: ST3GAL6

11. MAR00877, EC 2.4.99.8
   CMP-N-acetylneuraminate + sialyl-3-paragloboside => 3,8-LD1 + CMP + H+  (cytosol)
   Genes: ST8SIA1

12. MAR00878, EC 2.4.1.152, 2.4.1.-
   GDP-L-fucose + sialyl-3-paragloboside => GDP + H+ + IV3NeuAc,III3Fuc-nLc4Cer  (cytosol)
   Genes: FUT9 or FUT7 or FUT4

13. MAR00883, EC 2.4.1.69
   GDP-L-fucose + paragloboside => GDP + H+ + IV2Fuc-nLc4Cer  (cytosol)
   Genes: FUT1 or FUT2 Closed in the default model.

14. MAR00884, EC 2.4.1.40
   IV2Fuc-nLc4Cer + UDP-N-acetyl-D-galactosamine => H+ + type II A antigen + UDP  (cytosol)
   Genes: ABO Closed in the default model.

15. MAR00885, EC 2.4.1.-
   type II A antigen + UDP-galactose => G00057 + H+ + UDP  (cytosol) Closed in the default model.

16. MAR00886, EC 2.4.1.69
   G00057 + GDP-L-fucose => GDP + H+ + type III H glycolipid  (cytosol)
   Genes: FUT1 or FUT2 Closed in the default model.

17. MAR00887, EC 2.4.1.40
   type III H glycolipid + UDP-N-acetyl-D-galactosamine => H+ + type III A glycolipid + UDP  (cytosol)
   Genes: ABO Closed in the default model.

18. MAR00889, EC 2.4.1.149, 2.4.1.-
   paragloboside + UDP-N-acetylglucosamine => H+ + nLc5Cer + UDP  (cytosol)
   Genes: B3GNT2 or B4GAT1 or B3GNT4 or B3GNT3 Closed in the default model.

19. MAR00890, EC 2.4.1.-
   nLc5Cer + UDP-galactose => H+ + nLc6Cer + UDP  (cytosol)
   Genes: B4GALT1 or B4GALT2 or B4GALT4 or B4GALT3 Closed in the default model.

20. MAR00891, EC 2.4.1.149, 2.4.1.-
   nLc6Cer + UDP-N-acetylglucosamine => H+ + nLc7Cer + UDP  (cytosol)
   Genes: B3GNT2 or B4GAT1 or B3GNT4 or B3GNT3 Closed in the default model.

21. MAR00892, EC 2.4.1.-
   nLc7Cer + UDP-galactose => H+ + nLc8Cer + UDP  (cytosol)
   Genes: B3GNT3 Closed in the default model.

22. MAR00893, EC 2.4.1.152, 2.4.1.65, 2.4.1.-
   GDP-L-fucose + nLc8Cer => G00084 + GDP + H+  (cytosol)
   Genes: FUT5 or FUT6 or FUT3 or FUT9 or FUT4 Closed in the default model.

23. MAR00894, EC 2.4.1.152, 2.4.1.65, 2.4.1.-
   G00084 + GDP-L-fucose => G00085 + GDP + H+  (cytosol)
   Genes: FUT5 or FUT6 or FUT3 or FUT9 or FUT4 Closed in the default model.

24. MAR00895, EC 2.4.1.152, 2.4.1.65, 2.4.1.-
   G00085 + GDP-L-fucose => G00086 + GDP + H+  (cytosol)
   Genes: FUT5 or FUT6 or FUT3 or FUT9 or FUT4 Closed in the default model.

25. MAR00898, EC 2.4.1.69
   GDP-L-fucose + nLc6Cer => GDP + H+ + VI2Fuc-nLc6  (cytosol)
   Genes: FUT1 or FUT2 Closed in the default model.

26. MAR00899, EC 2.4.1.152, 2.4.1.65, 2.4.1.-
   GDP-L-fucose + VI2Fuc-nLc6 => G00081 + GDP + H+  (cytosol)
   Genes: FUT5 or FUT6 or FUT3 or FUT9 or FUT4 Closed in the default model.

27. MAR00900, EC 2.4.1.152, 2.4.1.65, 2.4.1.-
   G00081 + GDP-L-fucose => G00082 + GDP + H+  (cytosol)
   Genes: FUT5 or FUT6 or FUT3 or FUT9 or FUT4 Closed in the default model.

28. MAR00901, EC 2.4.1.37
   UDP-galactose + VI2Fuc-nLc6 => G00083 + H+ + UDP  (cytosol)
   Genes: ABO Closed in the default model.

29. MAR00902, EC 2.4.1.40
   UDP-N-acetyl-D-galactosamine + VI2Fuc-nLc6 => G00072 + H+ + UDP  (cytosol)
   Genes: ABO Closed in the default model.

30. MAR00903, EC 2.4.1.-
   G00072 + UDP-galactose => G00073 + H+ + UDP  (cytosol) Closed in the default model.

31. MAR00904, EC 2.4.1.69
   G00073 + GDP-L-fucose => G00074 + GDP + H+  (cytosol)
   Genes: FUT1 or FUT2 Closed in the default model.

32. MAR00905, EC 2.4.1.40
   G00074 + UDP-N-acetyl-D-galactosamine => H+ + type IIIAb + UDP  (cytosol)
   Genes: ABO Closed in the default model.

33. MAR00906, EC 2.4.1.150
   nLc6Cer + UDP-N-acetylglucosamine => G00077 + H+ + UDP  (cytosol)
   Genes: GCNT2 Closed in the default model.

34. MAR00907, EC 2.4.1.-
   G00077 + UDP-galactose => H+ + iso-nLc8Cer + UDP  (cytosol) Closed in the default model.

35. MAR00908, EC 2.4.1.69
   GDP-L-fucose + iso-nLc8Cer => GDP + H+ + monofucosyllactoisooctaosylceramide  (cytosol)
   Genes: FUT1 or FUT2 Closed in the default model.

36. MAR00909, EC 2.4.1.69
   GDP-L-fucose + monofucosyllactoisooctaosylceramide => G00079 + GDP + H+  (cytosol)
   Genes: FUT1 or FUT2 Closed in the default model.

37. MAR00910, EC 2.4.99.10
   CMP-N-acetylneuraminate + nLc6Cer => CMP + H+ + VI3NeuAc-nLc6Cer  (cytosol)
   Genes: ST3GAL6 Closed in the default model.

38. MAR00911, EC 2.4.1.152, 2.4.1.65, 2.4.1.-
   GDP-L-fucose + nLc6Cer => GDP + H+ + III3Fuc-nLc6Cer  (cytosol)
   Genes: FUT5 or FUT6 or FUT3 or FUT9 or FUT4 Closed in the default model.

39. MAR00873, EC 2.4.1.65
   G00040 + GDP + H+ => GDP-L-fucose + type I B glycolipid  (cytosol)
   Genes: FUT5 or FUT6 or FUT3 Closed in the default model.

40. MAR00912, EC 2.4.1.23
   sphingosine + UDP-galactose <=> H+ + psychosine + UDP  (cytosol)

Subsystem: Glycosphingolipid biosynthesis-lacto and neolacto series